# Butanoate metabolism - Mycobacterium leprae Br4923
KEGG pathway mlb00650
Organism: Mycobacterium leprae Br4923 (Prokaryotes > Bacteria > Actinomycetota > Mycobacterium)
The steps and any description are KEGG's general ones. This genome's genes are matched to them by orthology.
Class: Metabolism > Carbohydrate metabolism

[GABA (gamma-Aminobutyrate) shunt (module M00027, partly present)]
Step 1: L-Glutamate => 4-Aminobutanoate. Reaction R00261. No gene is listed for this step.
Step 2: 4-Aminobutanoate <=> Succinate semialdehyde. 4-Aminobutanoate + 2-Oxoglutarate <=> Succinate semialdehyde + L-Glutamate (R01648, EC 2.6.1.19). Catalysed by 4-aminobutyrate aminotransferase / (S)-3-amino-2-methylpropionate transaminase / 5-aminovalerate transaminase: gabT (MLBr00485).
Step 3: Succinate semialdehyde => Succinate. Succinate semialdehyde + NAD+ + H2O <=> Succinate + NADH + H+ (R00713, EC 1.2.1.16). Catalysed by succinate-semialdehyde dehydrogenase / glutarate-semialdehyde dehydrogenase: gabD (MLBr02573). Alternatively: Succinate semialdehyde + NADP+ + H2O <=> Succinate + NADPH + H+ (R00714, EC 1.2.1.16, 1.2.1.79). Catalysed by succinate-semialdehyde dehydrogenase / glutarate-semialdehyde dehydrogenase: gabD.

[Further reactions]
- Acetyl-CoA <=> Acetoacetyl-CoA. 2 Acetyl-CoA <=> CoA + Acetoacetyl-CoA (R00238, EC 2.3.1.9). Catalysed by acetyl-CoA C-acetyltransferase: fadA4 (MLBr01158), fadA (MLBr02162), fadA2 (MLBr02564).
- Succinate <=> Fumarate. Quinone + Succinate <=> Hydroquinone + Fumarate (R02164, EC 1.3.5.1). Catalysed by succinate dehydrogenase flavoprotein subunit: sdhA (MLBr00697); succinate dehydrogenase iron-sulfur subunit: sdhB (MLBr00696); succinate dehydrogenase cytochrome b subunit: sdhC (MLBr00699); succinate dehydrogenase membrane anchor subunit: sdhD (MLBr00698).
- Pyruvate => (S)-2-Acetolactate. (S)-2-Acetolactate + CO2 <=> 2 Pyruvate (R00226, EC 2.2.1.6). Catalysed by acetolactate synthase I/II/III large subunit: ilvX (MLBr00354), ilvB (MLBr01696); acetolactate synthase I/III small subunit: ilvN (MLBr01695).
- Crotonoyl-CoA <=> (S)-3-Hydroxybutanoyl-CoA. (S)-3-Hydroxybutanoyl-CoA <=> Crotonoyl-CoA + H2O (R03026, EC 4.2.1.17). Catalysed by enoyl-CoA hydratase: MLBr02402, MLBr01241, MLBr01724; 3-hydroxyacyl-CoA dehydrogenase / enoyl-CoA hydratase / 3-hydroxybutyryl-CoA epimerase: fadB (MLBr02161).
- (S)-3-Hydroxybutanoyl-CoA <=> Acetoacetyl-CoA. (S)-3-Hydroxybutanoyl-CoA + NAD+ <=> Acetoacetyl-CoA + NADH + H+ (R01975, EC 1.1.1.35). Catalysed by 3-hydroxyacyl-CoA dehydrogenase / enoyl-CoA hydratase / 3-hydroxybutyryl-CoA epimerase: fadB.
- (S)-3-Hydroxybutanoyl-CoA <=> Acetoacetyl-CoA. (S)-3-Hydroxybutanoyl-CoA + NADP+ <=> Acetoacetyl-CoA + NADPH + H+ (R01976, EC 1.1.1.157). Catalysed by 3-hydroxybutyryl-CoA dehydrogenase: fadB2 (MLBr02461).
- (S)-3-Hydroxybutanoyl-CoA <=> (R)-3-Hydroxybutanoyl-CoA (R03276, EC 5.1.2.3). Catalysed by 3-hydroxyacyl-CoA dehydrogenase / enoyl-CoA hydratase / 3-hydroxybutyryl-CoA epimerase: fadB.

[Compounds on the reference map, across all species]
Pyruvate; Acetyl-CoA; L-Glutamate; 2-Oxoglutarate; Succinate; Succinyl-CoA; Fumarate; Methanol; Butanoyl-CoA; Acetoacetate; Acetone; Succinate semialdehyde; Butanoic acid; Acetoacetyl-CoA; 4-Aminobutanoate; (S)-3-Hydroxy-3-methylglutaryl-CoA; (R)-Malate; Diacetyl; (R)-Acetoin; Crotonoyl-CoA; 4-Hydroxybutanoic acid; (R)-3-Hydroxybutanoate; (S)-3-Hydroxybutanoyl-CoA; Maleic acid; Butanal; (S)-Acetoin; Propan-2-ol; Vinylacetyl-CoA; Glutaconyl-1-CoA; Butanoylphosphate; 2-Hydroxyglutarate; (R,R)-Butane-2,3-diol; (S,S)-Butane-2,3-diol; 2-Hydroxyglutaryl-CoA; (R)-3-Hydroxybutanoyl-CoA; (R)-3-((R)-3-Hydroxybutanoyloxy)butanoate; (S)-2-Acetolactate; 1-Butanol; Poly-beta-hydroxybutyrate; 3-Butynoate; 3-Butyn-1-al; 3-Butyn-1-ol; 4-Hydroxybutyryl-CoA; Methyl acetate; meso-2,3-Butanediol; Propane; Butane

[Related pathways]
- Glycolysis / Gluconeogenesis; Citrate cycle (TCA cycle); Alanine, aspartate and glutamate metabolism; Arginine and proline metabolism; Pyruvate metabolism; Vitamin B6 metabolism
